One subsystem of AGORA 1.03 Porphyromonas asaccharolytica DSM 20707, a genome-scale metabolic model of Porphyromonas asaccharolytica DSM 20707: 21 reactions and 20 genes.

reaction | equation | compartment | EC | gene rule | PMID
Acetyl Coenzyme A Synthetase | acetate + ATP + CoA → Acetyl-CoA + AMP + Diphosphate | cytosol | 6.2.1.1 | 879243.3.peg.733 | -
Enolase | D-Glycerate 2-phosphate ⇌ H2O + Phosphoenolpyruvate | cytosol | 4.2.1.11 | 879243.3.peg.322 | -
fructose-1-phosphatase | D-Fructose 1-phosphate + H2O → D-Fructose + phosphate | cytosol | - | g.3543.peg.102 | -
Hexokinase (D-Glucose:ATP) | ATP + D-glucose → ADP + D-Glucose 6-phosphate + H+ | cytosol | 2.7.1.1, 2.7.1.2 | 879243.3.peg.568 | -
alpha-D-Glucose 6-phosphate ketol-isomerase | D-Glucose 6-phosphate ⇌ beta-D-glucose 6-phosphate | cytosol | 5.1.3.15, 5.3.1.9 | g.3543.peg.72 | -
beta-D-Glucose 6-phosphate ketol-isomerase | beta-D-glucose 6-phosphate ⇌ D-Fructose 6-phosphate | cytosol | 5.3.1.9 | g.3543.peg.72 | -
Phosphofructokinase | ATP + D-Fructose 6-phosphate → ADP + D-Fructose 1,6-bisphosphate + H+ | cytosol | 2.7.1.11 | 879243.3.peg.1096 | -
Fructose-Bisphosphate Aldolase | D-Fructose 1,6-bisphosphate ⇌ Dihydroxyacetone phosphate + Glyceraldehyde 3-phosphate | cytosol | 4.1.2.13 | 879243.3.peg.1143 | -
Triose-Phosphate Isomerase | Dihydroxyacetone phosphate ⇌ Glyceraldehyde 3-phosphate | cytosol | 5.3.1.1 | 879243.3.peg.1102 | -
Glyceraldehyde-3-Phosphate Dehydrogenase | Glyceraldehyde 3-phosphate + NAD+ + phosphate ⇌ 3-Phospho-D-glyceroyl phosphate + H+ + NADH | cytosol | 1.2.1.12, 1.2.1.59 | 879243.3.peg.409 | -
Diphosphoglyceromutase | 3-Phospho-D-glyceroyl phosphate ⇌ 2,3-bisphosphonato-D-glycerate(5-) + H+ | cytosol | 5.4.2.4 | g.3543.peg.220 | -
Phosphoglycerate Kinase | 3-Phospho-D-glycerate + ATP ⇌ 3-Phospho-D-glyceroyl phosphate + ADP | cytosol | 2.7.2.3 | 879243.3.peg.1288 | -
Fructose-Bisphosphatase | D-Fructose 1,6-bisphosphate + H2O → D-Fructose 6-phosphate + phosphate | cytosol | 3.1.3.11 | 879243.3.peg.1633 | -
Glucose-6-Phosphate Isomerase | D-Glucose 6-phosphate ⇌ D-Fructose 6-phosphate | cytosol | 5.3.1.9 | 879243.3.peg.1427 | -
Phosphoglucomutase | D-Glucose 1-phosphate ⇌ D-Glucose 6-phosphate | cytosol | 5.4.2.2, 5.4.2.5, 5.4.2.8 | g.3543.peg.869 | -
ATPD-glucose 6-phosphotransferase | ATP + beta D-glucose → ADP + beta-D-glucose 6-phosphate + H+ | cytosol | - | g.3543.peg.1008 | -
pyruvate dehydrogenase (dihydrolipoamide dehydrogenase) | dihydrolipoamide + NAD+ → H+ + lipoamide + NADH | cytosol | - | g.3543.peg.807 | -
Phosphoenolpyruvate Carboxykinase (GTP) | GTP + Oxaloacetate → CO2 + GDP + Phosphoenolpyruvate | cytosol | - | g.3543.peg.1088 | -
Phosphofructokinase | ATP + D-Tagatose 6-phosphate → ADP + H+ + D-Tagatose 1,6-biphosphate | cytosol | 2.7.1.11, 2.7.1.144, 2.7.1.56 | g.3543.peg.472 | -
Phosphoglycerate Mutase | D-Glycerate 2-phosphate ⇌ 3-Phospho-D-glycerate | cytosol | 5.4.2.1, 5.4.2.11, 5.4.2.12 | 879243.3.peg.1318 | -
Pyruvate,phosphate dikinase. | ATP + phosphate + pyruvate → AMP + H+ + Phosphoenolpyruvate + Diphosphate | cytosol | 2.7.9.1 | g.3543.peg.984 | -

Genes: 879243.3.peg.733, g.3543.peg.220, 879243.3.peg.322, 879243.3.peg.1143, 879243.3.peg.1633, g.3543.peg.102, g.3543.peg.72, 879243.3.peg.409, 879243.3.peg.568, g.3543.peg.1008, g.3543.peg.807, g.3543.peg.1088, 879243.3.peg.1096, g.3543.peg.472, 879243.3.peg.1427, 879243.3.peg.1288, 879243.3.peg.1318, g.3543.peg.869, g.3543.peg.984, 879243.3.peg.1102

Subsystem: Glycolysis/gluconeogenesis